A KEGG organism pathway
Organism: Psychrobacter sp. P2G3 (Prokaryotes > Bacteria > other Gammaproteobacteria > Psychrobacter)
The steps and any description are KEGG's general ones. This genome's genes are matched to them by orthology.

Genes
- AK823_09430: recombinase RecJ [K07462; EC 3.1.-.-]
- AK823_10795: recombinase RecB [K03111]
- AK823_00015: DNA recombination protein RecF [K03629]
- AK823_02185: DNA recombination protein RecO [K03584]
- recR (AK823_09075): recombination protein RecR [K06187]
- AK823_11075: recombinase RecA [K03553]
- AK823_02475: DNA polymerase I [K02335; EC 2.7.7.7]
- AK823_03960: ATP-dependent DNA helicase RuvA [K03550]
- ruvB (AK823_03970): ATP-dependent DNA helicase RuvB [K03551; EC 5.6.2.4]
- AK823_03895: Holliday junction resolvase [K01159; EC 3.1.21.10]
- AK823_13175: ATP-dependent DNA helicase RecG [K03655; EC 5.6.2.4]
- AK823_07095: exodeoxyribonuclease V subunit beta [K03582; EC 3.1.11.5]
- AK823_07090: exodeoxyribonuclease V subunit gamma [K03583; EC 3.1.11.5]
- AK823_07100: exodeoxyribonuclease V subunit alpha [K03581; EC 3.1.11.5]
- AK823_06670: DNA polymerase III subunit alpha [K02337; EC 2.7.7.7]
- AK823_00010: DNA polymerase III subunit beta [K02338; EC 2.7.7.7]
- AK823_07480: DNA polymerase III subunit gamma/tau [K02343; EC 2.7.7.7]
- AK823_03390: DNA polymerase III subunit delta [K02340; EC 2.7.7.7]
- AK823_08005: DNA polymerase III subunit delta' [K02341; EC 2.7.7.7]
- AK823_02600: DNA polymerase III subunit epsilon [K02342; EC 2.7.7.7]
- AK823_04595: DNA polymerase III subunit epsilon [K14159; EC 3.1.26.4, 2.7.7.7]
- AK823_00275: DNA polymerase III subunit chi [K02339; EC 2.7.7.7]
- AK823_11045: DEAD/DEAH box helicase [K04066; EC 5.6.2.4]

Name of this pathway: Homologous recombination - Psychrobacter sp. P2G3
KEGG pathway pspg03440
Class: Genetic Information Processing > Replication and repair

Homologous recombination (HR) is essential for the accurate repair of DNA double-strand breaks (DSBs), potentially lethal lesions. HR takes place in the late S-G2 phase of the cell cycle and involves the generation of a single-stranded region of DNA, followed by strand invasion, formation of a Holliday junction, DNA synthesis using the intact strand as a template, branch migration and resolution. It is investigated that RecA/Rad51 family proteins play a central role. The breast cancer susceptibility protein Brca2 and the RecQ helicase BLM (Bloom syndrome mutated) are tumor suppressors that maintain genome integrity, at least in part, through HR.
